adenine and adenosine salvage I in an organism or community that the file does not name
Subsystem of GCA_001025215.1 (dienerlab/2026_strain_course), a genome-scale metabolic model of an organism or community that the file does not name. It holds 4 reactions and 1 gene.

- PRPP + Adenine → PPi + H+ + AMP in the cytosol. AMP:diphosphate phospho-D-ribosyltransferase (EC 2.4.2.7), encoded by AP012330_1_966.
- PRPP + Guanine → PPi + H+ + GMP in the cytosol. GMP:diphosphate 5-phospho-alpha-D-ribosyltransferase (EC 2.4.2.22), encoded by AP012330_1_966.
- PRPP + 5-Amino-4-imidazolecarboxyamide → PPi + H+ + AICAR in the cytosol. 1-(5'-Phosphoribosyl)-5-amino-4-imidazolecarboxamide:pyrophosphate phosphoribosyltransferase (EC 2.4.2.7), encoded by AP012330_1_966.
- PPi + H+ + AICAR ⇌ PRPP + C04051 in the cytosol. adenine phosphoribosyltransferase (EC 2.4.2.7), encoded by AP012330_1_966.